# Cardiolipin Biosynthesis CL(16:0/20:4(5Z,8Z,11Z,14Z)/20:4(5Z,8Z,11Z,14Z)/18:1(9Z)) (SMP0092799, PW093820)

Organism: Rattus norvegicus
Category: Metabolic

## Reactions and transport
1. NADH + Dihydroxyacetone phosphate + Hydrogen Ion => NAD + Glycerol 3-phosphate; catalyst: Glycerol-3-phosphate dehydrogenase [NAD(+)], cytoplasmic (Gpd1l)
2. Palmityl-CoA + Glycerol 3-phosphate => Coenzyme A + LPA(16:0/0:0); catalyst: Glycerol-3-phosphate acyltransferase 2, mitochondrial (Gpat2)
3. Arachidonyl-CoA + LPA(16:0/0:0) => Coenzyme A + PA(16:0/20:4(5Z,8Z,11Z,14Z)); catalyst: 1-acylglycerol-3-phosphate O-acyltransferase 1
4. Transport: PA(16:0/20:4(5Z,8Z,11Z,14Z)) [Mitochondrial Outer Membrane] => PA(16:0/20:4(5Z,8Z,11Z,14Z)) [Mitochondrial Inner Membrane]
5. Cytidine triphosphate + PA(16:0/20:4(5Z,8Z,11Z,14Z)) => CDP-DG(16:0/20:4(5Z,8Z,11Z,14Z)) + Pyrophosphate; catalyst: Phosphatidate cytidylyltransferase (Cds2); EC 2.7.7.41
6. CDP-DG(16:0/20:4(5Z,8Z,11Z,14Z)) + Glycerol 3-phosphate => Cytidine monophosphate + PGP(16:0/20:4(5Z,8Z,11Z,14Z)); catalyst: CDP-diacylglycerol--glycerol-3-phosphate 3-phosphatidyltransferase (Pgs1); EC 2.7.8.5
7. Water + PGP(16:0/20:4(5Z,8Z,11Z,14Z)) => PG(16:0/20:4(5Z,8Z,11Z,14Z)) + Phosphate; catalyst: Phosphatidylglycerophosphatase and protein-tyrosine phosphatase 1 (Ptpmt1)
8. PG(16:0/20:4(5Z,8Z,11Z,14Z)) + CDP-DG(20:4(5Z,8Z,11Z,14Z)/18:1(9Z)) => Cytidine monophosphate + CL(16:0/20:4(5Z,8Z,11Z,14Z)/20:4(5Z,8Z,11Z,14Z)/18:1(9Z)); catalyst: Cardiolipin synthase (CMP-forming) (Crls1)

## Linked pathways
Glycolysis via Dihydroxyacetone phosphate

## Proteins
Phosphatidate cytidylyltransferase (Cds2, G3V8W2); Phosphatidylglycerophosphatase and protein-tyrosine phosphatase 1 (Ptpmt1, G3V7B6); CDP-diacylglycerol--glycerol-3-phosphate 3-phosphatidyltransferase (Pgs1, D4A5W8); Cardiolipin synthase (CMP-forming) (Crls1, Q5U2V5); Glycerol-3-phosphate dehydrogenase [NAD(+)] (Gpd1l, D3ZAP9); Glycerol-3-phosphate acyltransferase 2, mitochondrial (Gpat2, D3ZI76); 1-acylglycerol-3-phosphate O-acyltransferase 1

## Metabolites
Arachidonyl-CoA; CDP-DG(16:0/20:4(5Z,8Z,11Z,14Z)); CDP-DG(20:4(5Z,8Z,11Z,14Z)/18:1(9Z)); CL(16:0/20:4(5Z,8Z,11Z,14Z)/20:4(5Z,8Z,11Z,14Z)/18:1(9Z)); Coenzyme A; Cytidine monophosphate; Cytidine triphosphate; Dihydroxyacetone phosphate; Glycerol 3-phosphate; Hydrogen Ion; LPA(16:0/0:0); NAD; NADH; PA(16:0/20:4(5Z,8Z,11Z,14Z)); PG(16:0/20:4(5Z,8Z,11Z,14Z)); PGP(16:0/20:4(5Z,8Z,11Z,14Z)); Palmityl-CoA; Phosphate; Pyrophosphate; Water

## Summary
Cardiolipin (CL) is an important component of the inner mitochondrial membrane where it constitutes about 20% of the total lipid composition. It is essential for the optimal function of numerous enzymes that are involved in mitochondrial energy metabolism (Wikipedia). Cardiolipin biosynthesis occurs mainly in the mitochondria, but there also exists an alternative synthesis route for CDP-diacylglycerol that takes place in the endoplasmic reticulum. This second route may supplement this pathway. All membrane-localized enzymes are coloured dark green in the image. First, dihydroxyacetone phosphate (or glycerone phosphate) from glycolysis is used by the cytosolic enzyme glycerol-3-phosphate dehydrogenase [NAD(+)] to synthesize sn-glycerol 3-phosphate. Second, the mitochondrial outer membrane enzyme glycerol-3-phosphate acyltransferase esterifies an acyl-group to the sn-1 position of sn-glycerol 3-phosphate to form 1-acyl-sn-glycerol 3-phosphate (lysophosphatidic acid or LPA). Third, the enzyme 1-acyl-sn-glycerol-3-phosphate acyltransferase converts LPA into phosphatidic acid (PA or 1,2-diacyl-sn-glycerol 3-phosphate) by esterifying an acyl-group to the sn-2 position of the glycerol backbone. PA is then transferred to the inner mitochondrial membrane to continue cardiolipin synthesis. Fourth, magnesium-dependent phosphatidate cytidylyltransferase catalyzes the conversion of PA into CDP-diacylglycerol. Fifth, CDP-diacylglycerol--glycerol-3-phosphate 3-phosphatidyltransferase synthesizes phosphatidylglycerophosphate (PGP). Sixth, phosphatidylglycerophosphatase and protein-tyrosine phosphatase dephosphorylates PGP to form phosphatidylglycerol (PG). Last, cardiolipin synthase catalyzes the synthesis of cardiolipin by transferring a phosphatidyl group from a second CDP-diacylglycerol to PG. It requires a divalent metal cation cofactor.